Heme synthesis in Enterococcus faecalis DS5
Subsystem of AGORA2 Enterococcus faecalis DS5, a genome-scale metabolic model of Enterococcus faecalis DS5, version 2.01. It holds 7 reactions and 2 genes.

- Fe2+ + Protoporphyrin -> 2 H+ + Protoheme in the cytosol. Ferrochelatase, Cytosol, encoded by EFEG_RS20935.
- L-Glutamate 1-semialdehyde <-> 5-Amino-4-oxopentanoate in the cytosol. glutamate-1-semialdehyde aminotransferase (EC 5.4.3.8), no gene assigned.
- 2 5-Amino-4-oxopentanoate -> 2 H2O + H+ + Porphobilinogen in the cytosol. Porphobilinogen Synthase (EC 4.2.1.24), no gene assigned.
- H2O + 4 Porphobilinogen -> Hydroxymethylbilane + 4 Ammonium in the cytosol. Hydroxymethylbilane Synthase (EC 2.5.1.61, 4.3.1.8), no gene assigned.
- Hydroxymethylbilane -> H2O + Uroporphyrinogen III in the cytosol. Uroporphyrinogen-Iii Synthase (EC 4.2.1.75), no gene assigned.
- 4 H+ + Uroporphyrinogen III -> 4 CO2 + Coproporphyrinogen III in the cytosol. Uroporphyrinogen Decarboxylase (Uroporphyrinogen Iii) (EC 4.1.1.37), no gene assigned.
- Coproporphyrinogen III + 2 H+ + O2 -> 2 CO2 + 2 H2O + Protoporphyrinogen IX in the cytosol. Coproporphyrinogen Oxidase (O2 Required) (EC 1.3.3.3), encoded by EFEG_RS18365.

Genes: EFEG_RS18365, EFEG_RS20935